# Microbial metabolism in diverse environments - Mycolicibacterium rhodesiae (part 1 of 3)
KEGG pathway mrh01120
Organism: Mycolicibacterium rhodesiae (Prokaryotes > Bacteria > Actinomycetota > Mycolicibacterium)
Projected from a reference pathway through KEGG orthologs, so not all of it need apply to this organism.
Class: Pathway map

## Pentose phosphate pathway (Pentose phosphate cycle) (module M00004, complete in this genome)
1. beta-D-Glucose 6-phosphate <=> D-Glucono-1,5-lactone 6-phosphate. beta-D-Glucose 6-phosphate + NADP+ <=> D-Glucono-1,5-lactone 6-phosphate + NADPH + H+ (R02736, EC 1.1.1.363, 1.1.1.49). Catalysed by glucose-6-phosphate 1-dehydrogenase: MycrhN_0681, MycrhN_3436, MycrhN_5319. Alternatively: beta-D-Glucose 6-phosphate + NAD+ <=> D-Glucono-1,5-lactone 6-phosphate + NADH + H+ (R10907, EC 1.1.1.363). Catalysed by glucose-6-phosphate 1-dehydrogenase: MycrhN_0681, MycrhN_3436, MycrhN_5319.
2. D-Glucono-1,5-lactone 6-phosphate <=> 6-Phospho-D-gluconate. D-Glucono-1,5-lactone 6-phosphate + H2O <=> 6-Phospho-D-gluconate (R02035, EC 3.1.1.31). Catalysed by 6-phosphogluconolactonase: MycrhN_5321.
3. 6-Phospho-D-gluconate <=> D-Ribulose 5-phosphate. 6-Phospho-D-gluconate + NADP+ <=> D-Ribulose 5-phosphate + CO2 + NADPH + H+ (R01528, EC 1.1.1.44). Catalysed by 6-phosphogluconate dehydrogenase: MycrhN_1821, MycrhN_3435, MycrhN_4828. Alternatively: 6-Phospho-D-gluconate + NAD+ <=> D-Ribulose 5-phosphate + CO2 + NADH + H+ (R10221, EC 1.1.1.343). Catalysed by 6-phosphogluconate dehydrogenase: MycrhN_1821, MycrhN_3435, MycrhN_4828.
4. D-Ribulose 5-phosphate <=> D-Xylulose 5-phosphate (R01529, EC 5.1.3.1). Catalysed by ribulose-phosphate 3-epimerase: MycrhN_5358.
5. From the product of step 3: D-Ribulose 5-phosphate <=> D-Ribose 5-phosphate. D-Ribose 5-phosphate <=> D-Ribulose 5-phosphate (R01056, EC 5.3.1.6). Catalysed by ribose 5-phosphate isomerase B: MycrhN_4124.
6. D-Ribose 5-phosphate + D-Xylulose 5-phosphate <=> Sedoheptulose 7-phosphate + D-Glyceraldehyde 3-phosphate. Sedoheptulose 7-phosphate + D-Glyceraldehyde 3-phosphate <=> D-Ribose 5-phosphate + D-Xylulose 5-phosphate (R01641, EC 2.2.1.1). Catalysed by transketolase: MycrhN_5317.
7. Sedoheptulose 7-phosphate + D-Glyceraldehyde 3-phosphate <=> D-Erythrose 4-phosphate + D-Fructose 6-phosphate (R08575, EC 2.2.1.2). Catalysed by transaldolase: MycrhN_0183, MycrhN_5318.
8. D-Erythrose 4-phosphate + D-Xylulose 5-phosphate <=> D-Fructose 6-phosphate + D-Glyceraldehyde 3-phosphate. D-Fructose 6-phosphate + D-Glyceraldehyde 3-phosphate <=> D-Erythrose 4-phosphate + D-Xylulose 5-phosphate (R01067, EC 2.2.1.1). Catalysed by transketolase: MycrhN_5317.
9. D-Fructose 6-phosphate <=> alpha-D-Glucose 6-phosphate. alpha-D-Glucose 6-phosphate <=> D-Fructose 6-phosphate (R13199, EC 5.3.1.9). Catalysed by glucose-6-phosphate isomerase: MycrhN_3308.
10. alpha-D-Glucose 6-phosphate <=> beta-D-Glucose 6-phosphate (R02739, EC 5.3.1.9). Catalysed by glucose-6-phosphate isomerase: MycrhN_3308.

## Trans-cinnamate degradation, trans-cinnamate => acetyl-CoA (module M00545, complete in this genome)
1. trans-Cinnamate <=> cis-3-(3-Carboxyethenyl)-3,5-cyclohexadiene-1,2-diol. trans-Cinnamate + Oxygen + NADH + H+ <=> cis-3-(3-Carboxyethenyl)-3,5-cyclohexadiene-1,2-diol + NAD+ (R06783, EC 1.14.12.19). Catalysed by 3-phenylpropionate/trans-cinnamate dioxygenase ferredoxin reductase component: MycrhN_0184, MycrhN_0797, MycrhN_3132, MycrhN_4857, MycrhN_5186.
2. cis-3-(3-Carboxyethenyl)-3,5-cyclohexadiene-1,2-diol <=> trans-2,3-Dihydroxycinnamate. Reaction R06785. No gene is listed for this step.
3. From the substrate of step 1: trans-Cinnamate => trans-3-Hydroxycinnamate. Reaction R06781. No gene is listed for this step.
4. trans-3-Hydroxycinnamate <=> trans-2,3-Dihydroxycinnamate. trans-3-Hydroxycinnamate + Oxygen + NADH + H+ <=> trans-2,3-Dihydroxycinnamate + H2O + NAD+ (R06787, EC 1.14.13.127). Catalysed by 3-(3-hydroxy-phenyl)propionate hydroxylase: MycrhN_3918, MycrhN_5737.
5. trans-2,3-Dihydroxycinnamate <=> 2-Hydroxy-6-ketononatrienedioate. trans-2,3-Dihydroxycinnamate + Oxygen <=> 2-Hydroxy-6-ketononatrienedioate (R06788, EC 1.13.11.16). Catalysed by 2,3-dihydroxyphenylpropionate 1,2-dioxygenase: MycrhN_3919.
6. 2-Hydroxy-6-ketononatrienedioate <=> 2-Hydroxy-2,4-pentadienoate. 2-Hydroxy-6-ketononatrienedioate + H2O <=> 2-Hydroxy-2,4-pentadienoate + Fumarate (R06789, EC 3.7.1.14). Catalysed by 2-hydroxy-6-oxonona-2,4-dienedioate hydrolase: MycrhN_3194, MycrhN_3917.
7. 2-Hydroxy-2,4-pentadienoate <=> 4-Hydroxy-2-oxopentanoate. 2-Hydroxy-2,4-pentadienoate + H2O <=> 4-Hydroxy-2-oxopentanoate (R02601, EC 4.2.1.80). Catalysed by 2-keto-4-pentenoate hydratase: MycrhN_2294, MycrhN_2955, MycrhN_3139.
8. 4-Hydroxy-2-oxopentanoate <=> Acetaldehyde. Acetaldehyde + Pyruvate <=> 4-Hydroxy-2-oxopentanoate (R00750, EC 4.1.3.39). Catalysed by 4-hydroxy 2-oxovalerate aldolase: MycrhN_2296.
9. Acetaldehyde <=> Acetyl-CoA. Acetaldehyde + CoA + NAD+ <=> Acetyl-CoA + NADH + H+ (R00228, EC 1.2.1.10). Catalysed by acetaldehyde dehydrogenase: MycrhN_2295.

## Assimilatory sulfate reduction, sulfate => H2S (module M00176, complete in this genome)
1. Sulfate <=> Adenylyl sulfate. ATP + Sulfate <=> Diphosphate + Adenylyl sulfate (R00529, EC 2.7.7.4). Catalysed by bifunctional enzyme CysN/CysC: MycrhN_1408, MycrhN_3778; sulfate adenylyltransferase subunit 2: MycrhN_1407, MycrhN_3777.
2. Adenylyl sulfate <=> 3'-Phosphoadenylyl sulfate. ATP + Adenylyl sulfate <=> ADP + 3'-Phosphoadenylyl sulfate (R00509, EC 2.7.1.25). Catalysed by bifunctional enzyme CysN/CysC: MycrhN_1408, MycrhN_3778.
3. 3'-Phosphoadenylyl sulfate <=> Sulfite. Thioredoxin + 3'-Phosphoadenylyl sulfate <=> Thioredoxin disulfide + Sulfite + Adenosine 3',5'-bisphosphate (R02021, EC 1.8.4.8). Catalysed by phosphoadenosine phosphosulfate reductase: MycrhN_2888, MycrhN_4313.
4. Sulfite <=> Hydrogen sulfide. Hydrogen sulfide + 3 NADP+ + 3 H2O <=> Sulfite + 3 NADPH + 3 H+ (R00858, EC 1.8.1.2). Catalysed by sulfite reductase (NADPH) flavoprotein alpha-component: MycrhN_5196. Alternatively: Hydrogen sulfide + 6 Oxidized ferredoxin + 3 H2O <=> Sulfite + 6 Reduced ferredoxin + 6 H+ (R00859, EC 1.8.7.1). Catalysed by sulfite reductase (ferredoxin): MycrhN_4314.

## Dissimilatory nitrate reduction, nitrate => ammonia (module M00530, complete in this genome)
1. Nitrate <=> Nitrite. Nitrite + Acceptor + H2O <=> Nitrate + Reduced acceptor (R00798, EC 1.7.99.-). Catalysed by nitrate reductase / nitrite oxidoreductase, alpha subunit: MycrhN_6026; nitrate reductase / nitrite oxidoreductase, beta subunit: MycrhN_6025; nitrate reductase gamma subunit: MycrhN_6023. Alternatively: Nitrate + Hydroquinone <=> Nitrite + Quinone + H2O (R09497, EC 1.7.5.1). Catalysed by nitrate reductase / nitrite oxidoreductase, alpha subunit: MycrhN_6026; nitrate reductase / nitrite oxidoreductase, beta subunit: MycrhN_6025; nitrate reductase gamma subunit: MycrhN_6023.
2. Nitrite <=> Ammonia. Ammonia + 3 NAD+ + 2 H2O <=> Nitrite + 3 NADH + 3 H+ (R00787, EC 1.7.1.15). Catalysed by nitrite reductase (NADH) large subunit: MycrhN_1464; nitrite reductase (NADH) small subunit: MycrhN_1463.

## Phthalate degradation, phthalate => protocatechuate (module M00636, complete in this genome)
1. Phthalate <=> Phthalate 3,4-cis-dihydrodiol. Phthalate + Oxygen + NADH + H+ <=> Phthalate 3,4-cis-dihydrodiol + NAD+ (R09227, EC 1.14.12.-). Catalysed by phthalate 3,4-dioxygenase subunit alpha: MycrhN_3142; phthalate 3,4-dioxygenase subunit beta: MycrhN_3143; phthalate 3,4-dioxygenase ferredoxin component: MycrhN_3146; phthalate 3,4-dioxygenase ferredoxin reductase component: MycrhN_3147.
2. Phthalate 3,4-cis-dihydrodiol <=> 3,4-Dihydroxyphthalate. Phthalate 3,4-cis-dihydrodiol + NAD+ <=> 3,4-Dihydroxyphthalate + NADH + H+ (R09228, EC 1.3.1.-). Catalysed by phthalate 3,4-cis-dihydrodiol dehydrogenase: MycrhN_3145.
3. 3,4-Dihydroxyphthalate <=> 3,4-Dihydroxybenzoate. 3,4-Dihydroxyphthalate <=> 3,4-Dihydroxybenzoate + CO2 (R01634, EC 4.1.1.69). Catalysed by 3,4-dihydroxyphthalate decarboxylase: MycrhN_3200.

## Phosphate acetyltransferase-acetate kinase pathway, acetyl-CoA => acetate (module M00579, complete in this genome)
1. Acetyl-CoA <=> Acetyl phosphate. Acetyl-CoA + Orthophosphate <=> CoA + Acetyl phosphate (R00230, EC 2.3.1.8). Catalysed by phosphate acetyltransferase: MycrhN_1270.
2. Acetyl phosphate <=> Acetate. ATP + Acetate <=> ADP + Acetyl phosphate (R00315, EC 2.7.2.1). Catalysed by acetate kinase: MycrhN_1269.

## CAM (Crassulacean acid metabolism), dark (module M00168, complete in this genome)
1. Phosphoenolpyruvate + CO2 <=> Oxaloacetate. Orthophosphate + Oxaloacetate <=> H2O + Phosphoenolpyruvate + CO2 (R00345, EC 4.1.1.31). Catalysed by phosphoenolpyruvate carboxylase: MycrhN_5330.
2. Oxaloacetate <=> (S)-Malate. (S)-Malate + NAD+ <=> Oxaloacetate + NADH + H+ (R00342, EC 1.1.1.37). Catalysed by malate dehydrogenase: MycrhN_3713.

## Reductive citrate cycle (Arnon-Buchanan cycle) (module M00173, partly present)
1. Acetyl-CoA <=> Pyruvate. 2 Reduced ferredoxin + Acetyl-CoA + CO2 + 2 H+ <=> 2 Oxidized ferredoxin + Pyruvate + CoA (R01196, EC 1.2.7.1, 1.2.7.11). Catalysed by 2-oxoglutarate/2-oxoacid ferredoxin oxidoreductase subunit alpha: MycrhN_4197; 2-oxoglutarate/2-oxoacid ferredoxin oxidoreductase subunit beta: MycrhN_4198; pyruvate-ferredoxin/flavodoxin oxidoreductase: MycrhN_0030. Alternatively: Pyruvate + CoA + Oxidized flavodoxin <=> Acetyl-CoA + CO2 + Reduced flavodoxin (R10866, EC 1.2.8.1). Catalysed by pyruvate-ferredoxin/flavodoxin oxidoreductase: MycrhN_0030.
2. Pyruvate <=> Phosphoenolpyruvate. ATP + Pyruvate + H2O <=> AMP + Phosphoenolpyruvate + Orthophosphate (R00199, EC 2.7.9.2). Catalysed by pyruvate, water dikinase: MycrhN_0028.
3. Phosphoenolpyruvate <=> Oxaloacetate. Reaction R00345 (MycrhN_5330), as in step 1 of module M00168.
* Alternative to steps 2-3: Pyruvate <=> Oxaloacetate. ATP + Pyruvate + HCO3- <=> ADP + Orthophosphate + Oxaloacetate (R00344, EC 6.4.1.1). Catalysed by pyruvate carboxylase: MycrhN_5874.
4. Oxaloacetate <=> (S)-Malate. Reaction R00342 (MycrhN_3713), as in step 2 of module M00168.
5. (S)-Malate <=> Fumarate. (S)-Malate <=> Fumarate + H2O (R01082, EC 4.2.1.2). Catalysed by fumarate hydratase, class II: MycrhN_3538.
6. Fumarate <=> Succinate. Quinone + Succinate <=> Hydroquinone + Fumarate (R02164, EC 1.3.5.1). Catalysed by succinate dehydrogenase flavoprotein subunit: MycrhN_0174, MycrhN_0502, MycrhN_1469, MycrhN_3155; succinate dehydrogenase iron-sulfur subunit: MycrhN_0173, MycrhN_0503, MycrhN_1470; succinate dehydrogenase cytochrome b subunit: MycrhN_0175, MycrhN_0500; succinate dehydrogenase membrane anchor subunit: MycrhN_0501.
7. Succinate <=> Succinyl-CoA. ATP + Succinate + CoA <=> ADP + Orthophosphate + Succinyl-CoA (R00405, EC 6.2.1.5). Catalysed by succinyl-CoA synthetase alpha subunit: MycrhN_3316; succinyl-CoA synthetase beta subunit: MycrhN_3315.
8. Succinyl-CoA <=> 2-Oxoglutarate. 2 Reduced ferredoxin + Succinyl-CoA + CO2 + 2 H+ <=> 2 Oxidized ferredoxin + 2-Oxoglutarate + CoA (R01197, EC 1.2.7.11, 1.2.7.3). Catalysed by 2-oxoglutarate/2-oxoacid ferredoxin oxidoreductase subunit alpha: MycrhN_4197; 2-oxoglutarate/2-oxoacid ferredoxin oxidoreductase subunit beta: MycrhN_4198.
9. 2-Oxoglutarate <=> Isocitrate. Isocitrate + NADP+ <=> 2-Oxoglutarate + CO2 + NADPH + H+ (R00267, EC 1.1.1.42). Catalysed by isocitrate dehydrogenase: MycrhN_0518.
10. Isocitrate <=> cis-Aconitate. Isocitrate <=> cis-Aconitate + H2O (R01900, EC 4.2.1.3). Catalysed by aconitate hydratase: MycrhN_0168, MycrhN_5289.
11. cis-Aconitate <=> Citrate. Citrate <=> cis-Aconitate + H2O (R01325, EC 4.2.1.3). Catalysed by aconitate hydratase: MycrhN_0168, MycrhN_5289.
12. Citrate <=> (3S)-Citryl-CoA. Reaction R01322. No gene is listed for this step.
13. (3S)-Citryl-CoA <=> Oxaloacetate + Acetyl-CoA. Reaction R00354. No gene is listed for this step.

## Reductive pentose phosphate cycle (Calvin cycle) (module M00165, partly present)
1. CO2 + D-Ribulose 1,5-bisphosphate <=> 3-Phospho-D-glycerate. Reaction R00024. No gene is listed for this step.
2. 3-Phospho-D-glycerate <=> 3-Phospho-D-glyceroyl phosphate. ATP + 3-Phospho-D-glycerate <=> ADP + 3-Phospho-D-glyceroyl phosphate (R01512, EC 2.7.2.3). Catalysed by phosphoglycerate kinase: MycrhN_5333.
3. 3-Phospho-D-glyceroyl phosphate <=> D-Glyceraldehyde 3-phosphate. D-Glyceraldehyde 3-phosphate + Orthophosphate + NAD+ <=> 3-Phospho-D-glyceroyl phosphate + NADH + H+ (R01061, EC 1.2.1.12). Catalysed by glyceraldehyde 3-phosphate dehydrogenase (phosphorylating): MycrhN_0027, MycrhN_5334.
4. D-Glyceraldehyde 3-phosphate <=> Glycerone phosphate (R01015, EC 5.3.1.1). Catalysed by triosephosphate isomerase (TIM): MycrhN_5332.
5. D-Glyceraldehyde 3-phosphate + Glycerone phosphate <=> D-Fructose 1,6-bisphosphate. D-Fructose 1,6-bisphosphate <=> Glycerone phosphate + D-Glyceraldehyde 3-phosphate (R01068, EC 4.1.2.13). Catalysed by fructose-bisphosphate aldolase, class I: MycrhN_4628; fructose-bisphosphate aldolase, class II: MycrhN_1317.
6. D-Fructose 1,6-bisphosphate <=> D-Fructose 6-phosphate. D-Fructose 1,6-bisphosphate + H2O <=> D-Fructose 6-phosphate + Orthophosphate (R00762, EC 3.1.3.11). Catalysed by fructose-1,6-bisphosphatase II: MycrhN_3539; fructose-bisphosphatase: MycrhN_0357.
7. D-Fructose 6-phosphate + D-Glyceraldehyde 3-phosphate <=> D-Erythrose 4-phosphate + D-Xylulose 5-phosphate. Reaction R01067 (MycrhN_5317), as in step 8 of module M00004.
8. D-Erythrose 4-phosphate + Glycerone phosphate <=> Sedoheptulose 1,7-bisphosphate. Sedoheptulose 1,7-bisphosphate <=> Glycerone phosphate + D-Erythrose 4-phosphate (R01829, EC 4.1.2.13). Catalysed by fructose-bisphosphate aldolase, class I: MycrhN_4628; fructose-bisphosphate aldolase, class II: MycrhN_1317.
9. From the product of step 7: D-Erythrose 4-phosphate + D-Fructose 6-phosphate <=> Sedoheptulose 7-phosphate + D-Glyceraldehyde 3-phosphate. Reaction R08575 (MycrhN_0183, MycrhN_5318), as in step 7 of module M00004.
10. From the product of step 8: Sedoheptulose 1,7-bisphosphate <=> Sedoheptulose 7-phosphate. Reaction R01845. No gene is listed for this step.
11. Sedoheptulose 7-phosphate + D-Glyceraldehyde 3-phosphate <=> D-Ribose 5-phosphate + D-Xylulose 5-phosphate. Reaction R01641 (MycrhN_5317), as in step 6 of module M00004.
12. D-Ribose 5-phosphate <=> D-Ribulose 5-phosphate. Reaction R01056 (MycrhN_4124), as in step 5 of module M00004.
13. From the product of step 11: D-Xylulose 5-phosphate <=> D-Ribulose 5-phosphate. Reaction R01529 (MycrhN_5358), as in step 4 of module M00004.
14. D-Ribulose 5-phosphate <=> D-Ribulose 1,5-bisphosphate. Reaction R01523. No gene is listed for this step.

## F420 biosynthesis, archaea (module M00378, partly present)
1. 5-Amino-6-(1-D-ribitylamino)uracil <=> 5-Amino-5-(4-hydroxybenzyl)-6-(D-ribitylimino)-5,6-dihydrouracil. 5-Amino-6-(1-D-ribitylamino)uracil + L-Tyrosine + S-Adenosyl-L-methionine <=> 5-Amino-5-(4-hydroxybenzyl)-6-(D-ribitylimino)-5,6-dihydrouracil + Iminoglycine + L-Methionine + 5'-Deoxyadenosine (R12161, EC 2.5.1.147). Catalysed by FO synthase: MycrhN_3645.
2. 5-Amino-5-(4-hydroxybenzyl)-6-(D-ribitylimino)-5,6-dihydrouracil <=> 7,8-Didemethyl-8-hydroxy-5-deazariboflavin. 5-Amino-5-(4-hydroxybenzyl)-6-(D-ribitylimino)-5,6-dihydrouracil + S-Adenosyl-L-methionine <=> 7,8-Didemethyl-8-hydroxy-5-deazariboflavin + Ammonia + L-Methionine + 5'-Deoxyadenosine (R12162, EC 4.3.1.32). Catalysed by FO synthase: MycrhN_3645.
3. New starting compound: (2S)-2-Phospholactate <=> (2S)-Lactyl-2-diphospho-5'-guanosine. (2S)-2-Phospholactate + GTP <=> (2S)-Lactyl-2-diphospho-5'-guanosine + Diphosphate (R09397, EC 2.7.7.68). Catalysed by 2-phospho-L-lactate/phosphoenolpyruvate guanylyltransferase: MycrhN_5891.
4. (2S)-Lactyl-2-diphospho-5'-guanosine + 7,8-Didemethyl-8-hydroxy-5-deazariboflavin <=> Coenzyme F420-0. 7,8-Didemethyl-8-hydroxy-5-deazariboflavin + (2S)-Lactyl-2-diphospho-5'-guanosine <=> Coenzyme F420-0 + GMP (R09398, EC 2.7.8.28). Catalysed by LPPG:FO 2-phospho-L-lactate transferase: MycrhN_0422.
5. Coenzyme F420-0 <=> Coenzyme F420-1. Coenzyme F420-0 + GTP + L-Glutamate <=> Coenzyme F420-1 + GDP + Orthophosphate (R09399, EC 6.3.2.31). Catalysed by dehydro coenzyme F420 reductase / coenzyme F420-0:L-glutamate ligase / coenzyme F420-1:gamma-L-glutamate ligase: MycrhN_0423.
6. Coenzyme F420-1 <=> Coenzyme F420. Coenzyme F420-1 + GTP + L-Glutamate <=> Coenzyme F420 + GDP + Orthophosphate (R09400, EC 6.3.2.34). Catalysed by dehydro coenzyme F420 reductase / coenzyme F420-0:L-glutamate ligase / coenzyme F420-1:gamma-L-glutamate ligase: MycrhN_0423.

## Catechol ortho-cleavage, catechol => 3-oxoadipate (module M00568, partly present)
1. Catechol <=> cis,cis-Muconate. Catechol + Oxygen <=> cis,cis-Muconate (R00817, EC 1.13.11.1). Catalysed by catechol 1,2-dioxygenase: MycrhN_1739.
2. cis,cis-Muconate <=> (S)-5-Oxo-2,5-dihydrofuran-2-acetate. Reaction R06989. No gene is listed for this step.
3. (S)-5-Oxo-2,5-dihydrofuran-2-acetate <=> 2-Oxo-2,3-dihydrofuran-5-acetate (R06990, EC 5.3.3.4). Catalysed by muconolactone D-isomerase: MycrhN_1740.
4. 2-Oxo-2,3-dihydrofuran-5-acetate <=> 3-Oxoadipate. 2-Oxo-2,3-dihydrofuran-5-acetate + H2O <=> 3-Oxoadipate (R02991, EC 3.1.1.24). Catalysed by 3-oxoadipate enol-lactonase: MycrhN_1306; 3-oxoadipate enol-lactonase / 4-carboxymuconolactone decarboxylase: MycrhN_3220.

## Further reactions
* Acetyl-CoA <=> Malonyl-CoA. ATP + Acetyl-CoA + HCO3- <=> ADP + Orthophosphate + Malonyl-CoA (R00742, EC 6.4.1.2). Catalysed by acetyl-CoA carboxylase biotin carboxyl carrier protein: MycrhN_0364; acetyl-CoA/propionyl-CoA/long-chain acyl-CoA carboxylase, biotin carboxylase, biotin carboxyl carrier protein: MycrhN_0444; acetyl-CoA/propionyl-CoA carboxylase carboxyl transferase subunit: MycrhN_4433.
* 3-Hydroxypropionyl-CoA <=> Propenoyl-CoA. 3-Hydroxypropionyl-CoA <=> Propenoyl-CoA + H2O (R03045, EC 4.2.1.17). Catalysed by enoyl-CoA hydratase: MycrhN_3506, MycrhN_4099, MycrhN_5293, MycrhN_5967; 3-hydroxyacyl-CoA dehydrogenase / enoyl-CoA hydratase / 3-hydroxybutyryl-CoA epimerase: MycrhN_2617.
* Propenoyl-CoA <=> Propanoyl-CoA. Propanoyl-CoA + NADP+ <=> Propenoyl-CoA + NADPH + H+ (R00919, EC 1.3.1.-). Catalysed by acrylyl-CoA reductase (NADPH): MycrhN_0228.
* Propanoyl-CoA <=> (S)-Methylmalonyl-CoA. ATP + Propanoyl-CoA + HCO3- <=> ADP + Orthophosphate + (S)-Methylmalonyl-CoA (R01859, EC 6.4.1.3). Catalysed by acetyl-CoA/propionyl-CoA/long-chain acyl-CoA carboxylase, biotin carboxylase, biotin carboxyl carrier protein: MycrhN_0444; acetyl-CoA/propionyl-CoA carboxylase carboxyl transferase subunit: MycrhN_4433; propionyl-CoA/long-chain acyl-CoA carboxylase carboxyl transferase subunit: MycrhN_0437; acyl-CoA carboxylase epsilon subunit: MycrhN_0438.
* (S)-Methylmalonyl-CoA <=> (R)-Methylmalonyl-CoA. (R)-Methylmalonyl-CoA <=> (S)-Methylmalonyl-CoA (R02765, EC 5.1.99.1). Catalysed by methylmalonyl-CoA/ethylmalonyl-CoA epimerase: MycrhN_3849.
* (R)-Methylmalonyl-CoA <=> Succinyl-CoA (R00833, EC 5.4.99.2). Catalysed by methylmalonyl-CoA mutase: MycrhN_5272, MycrhN_5273; methylmalonyl-CoA mutase, N-terminal domain: MycrhN_3894; methylmalonyl-CoA mutase, C-terminal domain: MycrhN_3895.
* 2-Methylfumaryl-CoA <=> 3-Methylfumaryl-CoA (R09283, EC 5.4.1.3). Catalysed by 2-methylfumaryl-CoA isomerase: MycrhN_5794.
* Crotonoyl-CoA <=> (S)-3-Hydroxybutanoyl-CoA. (S)-3-Hydroxybutanoyl-CoA <=> Crotonoyl-CoA + H2O (R03026, EC 4.2.1.17). Catalysed by enoyl-CoA hydratase: MycrhN_3506, MycrhN_4099, MycrhN_5293, MycrhN_5967; 3-hydroxyacyl-CoA dehydrogenase / enoyl-CoA hydratase / 3-hydroxybutyryl-CoA epimerase: MycrhN_2617.
* (S)-3-Hydroxybutanoyl-CoA <=> Acetoacetyl-CoA. (S)-3-Hydroxybutanoyl-CoA + NAD+ <=> Acetoacetyl-CoA + NADH + H+ (R01975, EC 1.1.1.35). Catalysed by 3-hydroxyacyl-CoA dehydrogenase / enoyl-CoA hydratase / 3-hydroxybutyryl-CoA epimerase: MycrhN_2617.
* Acetoacetyl-CoA <=> Acetyl-CoA. 2 Acetyl-CoA <=> CoA + Acetoacetyl-CoA (R00238, EC 2.3.1.16, 2.3.1.9). Catalysed by acetyl-CoA C-acetyltransferase: MycrhN_0943, MycrhN_1482, MycrhN_2269, MycrhN_2285, MycrhN_2312, MycrhN_2616, MycrhN_3024, MycrhN_3108, MycrhN_3317, MycrhN_3510, MycrhN_3850, MycrhN_4854, MycrhN_5191, MycrhN_6068, MycrhN_6080; acetyl-CoA acyltransferase: MycrhN_2269, MycrhN_2285, MycrhN_6068, MycrhN_3371, MycrhN_3492, MycrhN_3593, MycrhN_3966, MycrhN_5420.
* (2S)-Ethylmalonyl-CoA <=> (2R)-Ethylmalonyl-CoA (R09979, EC 5.1.99.1). Catalysed by methylmalonyl-CoA/ethylmalonyl-CoA epimerase: MycrhN_3849.
* Oxaloacetate + Acetyl-CoA <=> Citrate. Citrate + CoA <=> Acetyl-CoA + H2O + Oxaloacetate (R00351, EC 2.3.3.1). Catalysed by citrate synthase: MycrhN_2654, MycrhN_2658.
* Isocitrate <=> Oxalosuccinate. Isocitrate + NADP+ <=> Oxalosuccinate + NADPH + H+ (R01899, EC 1.1.1.42). Catalysed by isocitrate dehydrogenase: MycrhN_0518.
* Oxalosuccinate <=> 2-Oxoglutarate. Oxalosuccinate <=> 2-Oxoglutarate + CO2 (R00268, EC 1.1.1.42). Catalysed by isocitrate dehydrogenase: MycrhN_0518.
* 2-Oxoglutarate <=> L-Glutamate. L-Glutamate + NADP+ + H2O <=> 2-Oxoglutarate + Ammonia + NADPH + H+ (R00248, EC 1.4.1.13). Catalysed by glutamate synthase (NADPH) large chain: MycrhN_2493, MycrhN_4577; glutamate synthase (NADPH) small chain: MycrhN_2494, MycrhN_4578.
* 5-Aminopentanoate <=> 5-Oxopentanoate. 5-Aminopentanoate + 2-Oxoglutarate <=> 5-Oxopentanoate + L-Glutamate (R02274, EC 2.6.1.48). Catalysed by 4-aminobutyrate aminotransferase / (S)-3-amino-2-methylpropionate transaminase / 5-aminovalerate transaminase: MycrhN_5469.
* 5-Oxopentanoate <=> Glutarate. 5-Oxopentanoate + NAD+ + H2O <=> Glutarate + NADH + H+ (R02401, EC 1.2.1.20). Catalysed by succinate-semialdehyde dehydrogenase / glutarate-semialdehyde dehydrogenase: MycrhN_0115, MycrhN_3309.
* (S)-2-Hydroxyglutarate <=> 2-Oxoglutarate. (S)-2-Hydroxyglutarate + Quinone <=> 2-Oxoglutarate + Hydroquinone (R12217, EC 1.1.5.13). Catalysed by (S)-2-hydroxyglutarate dehydrogenase: MycrhN_4984.
* L-2-Aminoadipate 6-semialdehyde <=> L-2-Aminoadipate (R13037). Catalysed by L-aminoadipate-semialdehyde dehydrogenase: MycrhN_0463.
* Glycine <=> L-Serine. 5,10-Methylenetetrahydrofolate + Glycine + H2O <=> Tetrahydrofolate + L-Serine (R00945, EC 2.1.2.1). Catalysed by glycine hydroxymethyltransferase: MycrhN_3533.
* D-Glycerate <=> 2-Phospho-D-glycerate. D-Glycerate + ATP <=> 2-Phospho-D-glycerate + ADP (R08572, EC 2.7.1.165). Catalysed by glycerate 2-kinase: MycrhN_5774.
* 2-Phospho-D-glycerate <=> Phosphoenolpyruvate. 2-Phospho-D-glycerate <=> Phosphoenolpyruvate + H2O (R00658, EC 4.2.1.11). Catalysed by enolase 1/2/3: MycrhN_3423.
* 2-(1,2-Epoxy-1,2-dihydrophenyl)acetyl-CoA <=> 2-Oxepin-2(3H)-ylideneacetyl-CoA (R09837, EC 5.3.3.18). Catalysed by 2-(1,2-epoxy-1,2-dihydrophenyl)acetyl-CoA isomerase: MycrhN_0128, MycrhN_0372, MycrhN_4475, MycrhN_6072, MycrhN_6186, MycrhN_6188.
* 3-Oxo-5,6-dehydrosuberyl-CoA <=> 5-Carboxy-2-pentenoyl-CoA. 3-Oxo-5,6-dehydrosuberyl-CoA + CoA <=> 5-Carboxy-2-pentenoyl-CoA + Acetyl-CoA (R09839, EC 2.3.1.223). Catalysed by 2-(1,2-epoxy-1,2-dihydrophenyl)acetyl-CoA isomerase: MycrhN_0128, MycrhN_0372, MycrhN_4475, MycrhN_6072, MycrhN_6186, MycrhN_6188.
* 5-Carboxy-2-pentenoyl-CoA <=> (3S)-3-Hydroxyadipyl-CoA. 5-Carboxy-2-pentenoyl-CoA + H2O <=> (3S)-3-Hydroxyadipyl-CoA (R06942, EC 4.2.1.17). Catalysed by enoyl-CoA hydratase: MycrhN_3506, MycrhN_4099, MycrhN_5293, MycrhN_5967; 3-hydroxyacyl-CoA dehydrogenase / enoyl-CoA hydratase / 3-hydroxybutyryl-CoA epimerase: MycrhN_2617.
* (3S)-3-Hydroxyadipyl-CoA <=> 3-Oxoadipyl-CoA. (3S)-3-Hydroxyadipyl-CoA + NAD+ <=> 3-Oxoadipyl-CoA + NADH + H+ (R06941, EC 1.1.1.157, 1.1.1.35). Catalysed by 3-hydroxybutyryl-CoA dehydrogenase: MycrhN_1175; 3-hydroxyacyl-CoA dehydrogenase / enoyl-CoA hydratase / 3-hydroxybutyryl-CoA epimerase: MycrhN_2617.
* 3-Oxoadipyl-CoA <=> Succinyl-CoA. Succinyl-CoA + Acetyl-CoA <=> CoA + 3-Oxoadipyl-CoA (R00829, EC 2.3.1.16). Catalysed by acetyl-CoA acyltransferase: MycrhN_2269, MycrhN_2285, MycrhN_6068, MycrhN_3371, MycrhN_3492, MycrhN_3593, MycrhN_3966, MycrhN_5420.
* 5,10-Methylenetetrahydromethanopterin <=> 5-Methyl-5,6,7,8-tetrahydromethanopterin. 5,10-Methylenetetrahydromethanopterin + Reduced coenzyme F420 <=> 5-Methyl-5,6,7,8-tetrahydromethanopterin + Coenzyme F420 (R04464, EC 1.5.98.2). Catalysed by 5,10-methylenetetrahydromethanopterin reductase: MycrhN_3896.
* Acetate <=> Acetyl-CoA. ATP + Acetate + CoA <=> AMP + Diphosphate + Acetyl-CoA (R00235, EC 6.2.1.1). Catalysed by acetyl-CoA synthetase: MycrhN_2146, MycrhN_3074.
* 10-Formyltetrahydrofolate <=> 5,10-Methenyltetrahydrofolate. 5,10-Methenyltetrahydrofolate + H2O <=> 10-Formyltetrahydrofolate + H+ (R01655, EC 3.5.4.9). Catalysed by methylenetetrahydrofolate dehydrogenase (NADP+) / methenyltetrahydrofolate cyclohydrolase: MycrhN_0523.
* 5,10-Methenyltetrahydrofolate <=> 5,10-Methylenetetrahydrofolate. 5,10-Methylenetetrahydrofolate + NADP+ <=> 5,10-Methenyltetrahydrofolate + NADPH (R01220, EC 1.5.1.5). Catalysed by methylenetetrahydrofolate dehydrogenase (NADP+) / methenyltetrahydrofolate cyclohydrolase: MycrhN_0523.
* Phosphoenolpyruvate <=> (2R)-O-Phospho-3-sulfolactate. (2R)-O-Phospho-3-sulfolactate <=> Sulfite + Phosphoenolpyruvate (R07476, EC 4.4.1.19). Catalysed by phosphosulfolactate synthase: MycrhN_2934.
* (2R)-3-Sulfolactate <=> 3-Sulfopyruvate. (2R)-3-Sulfolactate + NAD+ <=> 3-Sulfopyruvate + NADH + H+ (R07136, EC 1.1.1.37). Catalysed by malate dehydrogenase: MycrhN_3713.
* L-Aspartate <=> 4-Phospho-L-aspartate. ATP + L-Aspartate <=> ADP + 4-Phospho-L-aspartate (R00480, EC 2.7.2.4). Catalysed by aspartate kinase: MycrhN_2086.
* 4-Phospho-L-aspartate <=> L-Aspartate 4-semialdehyde. L-Aspartate 4-semialdehyde + Orthophosphate + NADP+ <=> 4-Phospho-L-aspartate + NADPH + H+ (R02291, EC 1.2.1.11). Catalysed by aspartate-semialdehyde dehydrogenase: MycrhN_2087.
* 2-Hydroxycyclohexane-1-carbonyl-CoA <=> 2-Oxocyclohexane-1-carbonyl-CoA. 2-Hydroxycyclohexane-1-carbonyl-CoA + NAD+ <=> 2-Oxocyclohexane-1-carbonyl-CoA + NADH + H+ (R05582, EC 1.1.1.-). Catalysed by 2-hydroxycyclohexanecarboxyl-CoA dehydrogenase: MycrhN_0052, MycrhN_0106, MycrhN_3026, MycrhN_3953, MycrhN_3990, MycrhN_4028, MycrhN_5805, MycrhN_6195.
* 3-Oxopropanoate <=> Acetyl-CoA. 3-Oxopropanoate + CoA + NAD+ <=> Acetyl-CoA + CO2 + NADH + H+ (R00705, EC 1.2.1.18, 1.2.1.27). Catalysed by malonate-semialdehyde dehydrogenase (acetylating) / methylmalonate-semialdehyde dehydrogenase: MycrhN_0639, MycrhN_4156.
* 3-Oxopropanoate <=> Acetyl-CoA. 3-Oxopropanoate + CoA + NADP+ <=> Acetyl-CoA + CO2 + NADPH + H+ (R00706, EC 1.2.1.18). Catalysed by malonate-semialdehyde dehydrogenase (acetylating) / methylmalonate-semialdehyde dehydrogenase: MycrhN_0639, MycrhN_4156.
* D-Fructose 6-phosphate <=> D-Fructose 1,6-bisphosphate. ATP + D-Fructose 6-phosphate <=> ADP + D-Fructose 1,6-bisphosphate (R00756, EC 2.7.1.11). Catalysed by 6-phosphofructokinase 2: MycrhN_0035; ATP-dependent phosphofructokinase / diphosphate-dependent phosphofructokinase: MycrhN_5934.
* Phthalate <=> cis-4,5-Dihydroxycyclohexa-1(6),2-diene-1,2-dicarboxylate. Phthalate + Oxygen + NADH + H+ <=> cis-4,5-Dihydroxycyclohexa-1(6),2-diene-1,2-dicarboxylate + NAD+ (R03630, EC 1.14.12.7). Catalysed by phthalate 4,5-dioxygenase: MycrhN_3125.
* Ammonia <=> Hydroxylamine. Ammonia + Oxygen + Ubiquinol <=> Hydroxylamine + H2O + Ubiquinone (R00148, EC 1.14.99.39). Catalysed by methane/ammonia monooxygenase subunit B: MycrhN_3042; methane/ammonia monooxygenase subunit C: MycrhN_3040.
* Methane <=> Methanol. Methane + Hydroquinone + Oxygen <=> Methanol + Quinone + H2O (R09518, EC 1.14.18.3). Catalysed by methane monooxygenase subunit A: MycrhN_3041; methane/ammonia monooxygenase subunit B: MycrhN_3042; methane/ammonia monooxygenase subunit C: MycrhN_3040.
* Anthranilate <=> Catechol. Anthranilate + Oxygen + NADH + H+ <=> Catechol + Ammonia + CO2 + NAD+ (R00823, EC 1.14.12.1). Catalysed by anthranilate 1,2-dioxygenase large subunit: MycrhN_3163; anthranilate 1,2-dioxygenase small subunit: MycrhN_3164.
* Anthranilate <=> Catechol. Anthranilate + Oxygen + NADPH + H+ <=> Catechol + Ammonia + CO2 + NADP+ (R00825, EC 1.14.12.1). Catalysed by anthranilate 1,2-dioxygenase large subunit: MycrhN_3163; anthranilate 1,2-dioxygenase small subunit: MycrhN_3164.
* (Z)-But-2-ene-1,2,3-tricarboxylate <=> (2S,3R)-3-Hydroxybutane-1,2,3-tricarboxylate. (2S,3R)-3-Hydroxybutane-1,2,3-tricarboxylate <=> (Z)-But-2-ene-1,2,3-tricarboxylate + H2O (R04425, EC 4.2.1.99). Catalysed by aconitate hydratase A / 2-methylisocitrate dehydratase: MycrhN_0168, MycrhN_5289.
* Nitric oxide <=> Nitrous oxide. 2 Nitric oxide + 2 Ferrocytochrome c + 2 H+ <=> Nitrous oxide + 2 Ferricytochrome c + H2O (R00294, EC 1.7.2.5). Catalysed by nitric oxide reductase subunit B: MycrhN_0866.
* Acetaldehyde <=> Acetate. Acetaldehyde + NAD+ + H2O <=> Acetate + NADH + H+ (R00710, EC 1.2.1.3). Catalysed by aldehyde dehydrogenase (NAD+): MycrhN_0082, MycrhN_1143, MycrhN_1503, MycrhN_1617, MycrhN_2414, MycrhN_2723, MycrhN_3138, MycrhN_4029, MycrhN_4762, MycrhN_5764, MycrhN_5826, MycrhN_6162, MycrhN_6218, MycrhN_6261.
